ec042 (PaulineGHG/aucomana): PWY-8187
Organism: an organism or community that the file does not name
4 reactions and 4 genes.

1. putative aspartate/ornithine carbamoyltransferase
   L-ornithine + carbamoyl phosphate ⇌ H+ + L-citrulline + phosphate  (cytosol)
   Genes: (EC042_4729) or (EC042_3081)

2. Ornithine--oxo-glutarate aminotransferase
   L-ornithine + 2-oxoglutarate ⇌ L-glutamate + L-glutamate-5-semialdehyde  (cytosol)
   Genes: EC042_3366

3. L-glutamate 5-semialdehyde dehydratase (spontaneous)
   H+ + H2O + (S)-1-pyrroline-5-carboxylate ⇌ L-glutamate-5-semialdehyde  (cytosol)

4. pyrroline-5-carboxylate reductase
   (S)-1-pyrroline-5-carboxylate + NAD(P)H + 2 H+ → L-proline + NAD(P)+  (cytosol)
   Genes: EC042_0419